# Cardiolipin Biosynthesis CL(8:0/12:0/15:0/17:0) (SMP0668052)

Organism: Rattus norvegicus
Category: Metabolite Pathway / Metabolic
Propagated by homology from SMP0227077

## Description
Cardiolipin (CL) is an important component of the inner mitochondrial membrane where it constitutes about 20% of the total lipid composition. It is essential for the optimal function of numerous enzymes that are involved in mitochondrial energy metabolism (Wikipedia). Cardiolipin biosynthesis occurs mainly in the mitochondria, but there also exists an alternative synthesis route for CDP-diacylglycerol that takes place in the endoplasmic reticulum. This second route may supplement this pathway. All membrane-localized enzymes are coloured dark green in the image. First, dihydroxyacetone phosphate (or glycerone phosphate) from glycolysis is used by the cytosolic enzyme glycerol-3-phosphate dehydrogenase [NAD(+)] to synthesize sn-glycerol 3-phosphate. Second, the mitochondrial outer membrane enzyme glycerol-3-phosphate acyltransferase esterifies an acyl-group to the sn-1 position of sn-glycerol 3-phosphate to form 1-acyl-sn-glycerol 3-phosphate (lysophosphatidic acid or LPA). Third, the enzyme 1-acyl-sn-glycerol-3-phosphate acyltransferase converts LPA into phosphatidic acid (PA or 1,2-diacyl-sn-glycerol 3-phosphate) by esterifying an acyl-group to the sn-2 position of the glycerol backbone. PA is then transferred to the inner mitochondrial membrane to continue cardiolipin synthesis. Fourth, magnesium-dependent phosphatidate cytidylyltransferase catalyzes the conversion of PA into CDP-diacylglycerol. Fifth, CDP-diacylglycerol--glycerol-3-phosphate 3-phosphatidyltransferase synthesizes phosphatidylglycerophosphate (PGP). Sixth, phosphatidylglycerophosphatase and protein-tyrosine phosphatase dephosphorylates PGP to form phosphatidylglycerol (PG). Last, cardiolipin synthase catalyzes the synthesis of cardiolipin by transferring a phosphatidyl group from a second CDP-diacylglycerol to PG. It requires a divalent metal cation cofactor.

## References
PMID 15057822, PMID 22673903, PMID 15489334, PMID 15632090